Pathway: Metabolic pathways - Pseudemcibacter aquimaris (part 4 of 7)
KEGG pathway paqi01100
Organism: Pseudemcibacter aquimaris (Prokaryotes > Bacteria > Alphaproteobacteria > Pseudemcibacter)
The steps and any description are KEGG's general ones. This genome's genes are matched to them by orthology.

[Pimeloyl-ACP biosynthesis, BioC-BioH pathway, malonyl-ACP => pimeloyl-ACP (module M00572, partly present)]
(2) Malonyl-[acp] methyl ester <=> 3-Ketoglutaryl-[acp] methyl ester. Malonyl-[acp] methyl ester + Malonyl-[acyl-carrier protein] <=> 3-Ketoglutaryl-[acp] methyl ester + CO2 + Acyl-carrier protein (R10115, EC 2.3.1.179). Catalysed by 3-oxoacyl-[acyl-carrier-protein] synthase II: fabF.
(3) 3-Ketoglutaryl-[acp] methyl ester <=> 3-Hydroxyglutaryl-[acp] methyl ester. 3-Ketoglutaryl-[acp] methyl ester + NADPH + H+ <=> 3-Hydroxyglutaryl-[acp] methyl ester + NADP+ (R10116, EC 1.1.1.100). Catalysed by 3-oxoacyl-[acyl-carrier protein] reductase: KW060_07545, fabG, KW060_15070.
(4) 3-Hydroxyglutaryl-[acp] methyl ester <=> Enoylglutaryl-[acp] methyl ester. 3-Hydroxyglutaryl-[acp] methyl ester <=> Enoylglutaryl-[acp] methyl ester + H2O (R10117, EC 4.2.1.59). Catalysed by 3-hydroxyacyl-[acyl-carrier-protein] dehydratase: fabZ.
(5) Enoylglutaryl-[acp] methyl ester <=> Glutaryl-[acp] methyl ester. Enoylglutaryl-[acp] methyl ester + NADPH + H+ <=> Glutaryl-[acp] methyl ester + NADP+ (R10118, EC 1.3.1.10). Catalysed by enoyl-[acyl-carrier protein] reductase I: fabI.
(6) Glutaryl-[acp] methyl ester <=> 3-Ketopimeloyl-[acp] methyl ester. Glutaryl-[acp] methyl ester + Malonyl-[acyl-carrier protein] <=> 3-Ketopimeloyl-[acp] methyl ester + CO2 + Acyl-carrier protein (R10119, EC 2.3.1.179). Catalysed by 3-oxoacyl-[acyl-carrier-protein] synthase II: fabF.
(7) 3-Ketopimeloyl-[acp] methyl ester <=> 3-Hydroxypimeloyl-[acp] methyl ester. 3-Ketopimeloyl-[acp] methyl ester + NADPH + H+ <=> 3-Hydroxypimeloyl-[acp] methyl ester + NADP+ (R10120, EC 1.1.1.100). Catalysed by 3-oxoacyl-[acyl-carrier protein] reductase: KW060_07545, fabG, KW060_15070.
(8) 3-Hydroxypimeloyl-[acp] methyl ester <=> Enoylpimeloyl-[acp] methyl ester. 3-Hydroxypimeloyl-[acp] methyl ester <=> Enoylpimeloyl-[acp] methyl ester + H2O (R10121, EC 4.2.1.59). Catalysed by 3-hydroxyacyl-[acyl-carrier-protein] dehydratase: fabZ.
(9) Enoylpimeloyl-[acp] methyl ester <=> Pimeloyl-[acyl-carrier protein] methyl ester. Enoylpimeloyl-[acp] methyl ester + NADPH + H+ <=> Pimeloyl-[acyl-carrier protein] methyl ester + NADP+ (R10122, EC 1.3.1.10). Catalysed by enoyl-[acyl-carrier protein] reductase I: fabI.
(10) Pimeloyl-[acyl-carrier protein] methyl ester <=> Pimeloyl-[acyl-carrier protein]. Reaction R09725. No gene is listed for this step.

[De novo pyrimidine biosynthesis, glutamine (+ PRPP) => UMP (module M00051, partly present)]
(1) L-Glutamine <=> Carbamoyl phosphate. 2 ATP + L-Glutamine + HCO3- + H2O <=> 2 ADP + Orthophosphate + L-Glutamate + Carbamoyl phosphate (R00575, EC 6.3.5.5). Catalysed by carbamoyl-phosphate synthase large subunit: carB (KW060_13585); carbamoyl-phosphate synthase small subunit: carA (KW060_13590).
(2) Carbamoyl phosphate <=> N-Carbamoyl-L-aspartate. Carbamoyl phosphate + L-Aspartate <=> Orthophosphate + N-Carbamoyl-L-aspartate (R01397, EC 2.1.3.2). Catalysed by aspartate carbamoyltransferase catalytic subunit: KW060_03465.
(3) N-Carbamoyl-L-aspartate <=> (S)-Dihydroorotate. (S)-Dihydroorotate + H2O <=> N-Carbamoyl-L-aspartate (R01993, EC 3.5.2.3). Catalysed by dihydroorotase: KW060_02700, pyrC (KW060_03460), pyrC (KW060_14880).
(4) (S)-Dihydroorotate <=> Orotate. (S)-Dihydroorotate + Quinone <=> Orotate + Hydroquinone (R01868, EC 1.3.5.2). Catalysed by dihydroorotate dehydrogenase: KW060_02945. Alternatively: (S)-Dihydroorotate + NAD+ <=> Orotate + H+ + NADH (R01869, EC 1.3.1.14). Catalysed by dihydroorotate dehydrogenase (NAD+) catalytic subunit: KW060_09905.
(5) Orotate + 5-Phospho-alpha-D-ribose 1-diphosphate <=> Orotidine 5'-phosphate. Orotidine 5'-phosphate + Diphosphate <=> Orotate + 5-Phospho-alpha-D-ribose 1-diphosphate (R01870, EC 2.4.2.10). Catalysed by orotate phosphoribosyltransferase: pyrE (KW060_04290).
(6) Orotidine 5'-phosphate <=> UMP. Orotidine 5'-phosphate <=> UMP + CO2 (R00965, EC 4.1.1.23). Catalysed by orotidine-5'-phosphate decarboxylase: pyrF (KW060_02260).

[Ubiquinone biosynthesis, prokaryotes, chorismate (+ polyprenyl-PP) => ubiquinol (module M00117, partly present)]
(1) Chorismate <=> 4-Hydroxybenzoate. Reaction R01302. No gene is listed for this step.
(2) 4-Hydroxybenzoate + all-trans-Polyprenyl diphosphate <=> 4-Hydroxy-3-polyprenylbenzoate. all-trans-Polyprenyl diphosphate + 4-Hydroxybenzoate <=> 4-Hydroxy-3-polyprenylbenzoate + Diphosphate (R05000, EC 2.5.1.39). Catalysed by 4-hydroxybenzoate polyprenyltransferase: ubiA (KW060_02095).
(3) 4-Hydroxy-3-polyprenylbenzoate <=> 2-Polyprenylphenol. 2-Polyprenylphenol + CO2 <=> 4-Hydroxy-3-polyprenylbenzoate (R04985, EC 4.1.1.98). Catalysed by 4-hydroxy-3-polyprenylbenzoate decarboxylase: KW060_02080; flavin prenyltransferase: KW060_13450.
(4) 2-Polyprenylphenol <=> 2-Polyprenyl-6-hydroxyphenol. Reaction R08768. No gene is listed for this step.
(5) 2-Polyprenyl-6-hydroxyphenol <=> 2-Polyprenyl-6-methoxyphenol. 2-Polyprenyl-6-hydroxyphenol + S-Adenosyl-L-methionine <=> 2-Polyprenyl-6-methoxyphenol + S-Adenosyl-L-homocysteine (R08769, EC 2.1.1.222). Catalysed by 2-polyprenyl-6-hydroxyphenyl methylase / 3-demethylubiquinone-9 3-methyltransferase: ubiG (KW060_15330).
(6) 2-Polyprenyl-6-methoxyphenol <=> 2-Methoxy-6-all-trans-polyprenyl-1,4-benzoquinol. 2-Polyprenyl-6-methoxyphenol + Oxygen <=> 2-Methoxy-6-all-trans-polyprenyl-1,4-benzoquinol + H2O (R12658, EC 1.14.13.-). Catalysed by 2-octaprenyl-6-methoxyphenol hydroxylase: KW060_14770.
(7) 2-Methoxy-6-all-trans-polyprenyl-1,4-benzoquinol <=> 5-Methoxy-2-methyl-3-(all-trans-polyprenyl)benzene-1,4-diol. S-Adenosyl-L-methionine + 2-Methoxy-6-all-trans-polyprenyl-1,4-benzoquinol <=> S-Adenosyl-L-homocysteine + 5-Methoxy-2-methyl-3-(all-trans-polyprenyl)benzene-1,4-diol (R09737, EC 2.1.1.201). Catalysed by demethylmenaquinone methyltransferase / 2-methoxy-6-polyprenyl-1,4-benzoquinol methylase: ubiE (KW060_15815).
(8) 5-Methoxy-2-methyl-3-(all-trans-polyprenyl)benzene-1,4-diol <=> 3-Demethylubiquinol. 5-Methoxy-2-methyl-3-(all-trans-polyprenyl)benzene-1,4-diol + Reduced acceptor + Oxygen <=> 3-Demethylubiquinol + Acceptor + H2O (R12067, EC 1.14.99.60). Catalysed by 3-demethoxyubiquinol 3-hydroxylase: KW060_00950.
(9) 3-Demethylubiquinol <=> Ubiquinol. S-Adenosyl-L-methionine + 3-Demethylubiquinol <=> S-Adenosyl-L-homocysteine + Ubiquinol (R12657, EC 2.1.1.64). Catalysed by 2-polyprenyl-6-hydroxyphenyl methylase / 3-demethylubiquinone-9 3-methyltransferase: ubiG.

[Siroheme biosynthesis, glutamyl-tRNA => siroheme (module M00846, partly present)]
(1) L-Glutamyl-tRNA(Glu) <=> (S)-4-Amino-5-oxopentanoate. Reaction R04109. No gene is listed for this step.
(2) (S)-4-Amino-5-oxopentanoate <=> 5-Aminolevulinate. Reaction R02272 (KW060_12565), as in step 3 of module M00121.
(3) 5-Aminolevulinate <=> Porphobilinogen. Reaction R00036 (hemB), as in step 4 of module M00121.
(4) Porphobilinogen <=> Hydroxymethylbilane. Reaction R00084 (hemC), as in step 5 of module M00121.
(5) Hydroxymethylbilane <=> Uroporphyrinogen III. Reaction R03165 (KW060_15685), as in step 6 of module M00121.
(6) Uroporphyrinogen III <=> Precorrin 2. 2 S-Adenosyl-L-methionine + Uroporphyrinogen III <=> 2 S-Adenosyl-L-homocysteine + Precorrin 2 (R03194, EC 2.1.1.107). Catalysed by uroporphyrin-III C-methyltransferase / precorrin-2 dehydrogenase / sirohydrochlorin ferrochelatase: cysG (KW060_12285).
(7) Precorrin 2 <=> Sirohydrochlorin. Precorrin 2 + NAD+ <=> Sirohydrochlorin + NADH + H+ (R03947, EC 1.3.1.76). Catalysed by uroporphyrin-III C-methyltransferase / precorrin-2 dehydrogenase / sirohydrochlorin ferrochelatase: cysG.
(8) Sirohydrochlorin <=> Siroheme. Siroheme + 2 H+ <=> Fe2+ + Sirohydrochlorin (R02864, EC 4.99.1.4). Catalysed by uroporphyrin-III C-methyltransferase / precorrin-2 dehydrogenase / sirohydrochlorin ferrochelatase: cysG.

[Lysine degradation, bacteria, L-lysine => glutarate => succinate/acetyl-CoA (module M00957, partly present)]
(1) L-Lysine <=> 5-Aminopentanamide. Reaction R00449. No gene is listed for this step.
(2) 5-Aminopentanamide <=> 5-Aminopentanoate. Reaction R02273. No gene is listed for this step.
(3) 5-Aminopentanoate <=> 5-Oxopentanoate. 5-Aminopentanoate + 2-Oxoglutarate <=> 5-Oxopentanoate + L-Glutamate (R02274, EC 2.6.1.48). Catalysed by 4-aminobutyrate aminotransferase / (S)-3-amino-2-methylpropionate transaminase / 5-aminovalerate transaminase: KW060_01020.
(4) 5-Oxopentanoate <=> Glutarate. 5-Oxopentanoate + NAD+ + H2O <=> Glutarate + NADH + H+ (R02401, EC 1.2.1.20). Catalysed by succinate-semialdehyde dehydrogenase / glutarate-semialdehyde dehydrogenase: KW060_12060.
(5) Glutarate + 2-Oxoglutarate <=> (S)-2-Hydroxyglutarate + Succinate. Reaction R12216. No gene is listed for this step.
(6) (S)-2-Hydroxyglutarate <=> 2-Oxoglutarate. Reaction R12217. No gene is listed for this step.
(7) From the product of step 4: Glutarate <=> Glutaryl-CoA. Glutarate + Succinyl-CoA <=> Glutaryl-CoA + Succinate (R13035, EC 2.8.3.-). Catalysed by glutaryl-CoA transferase: KW060_03755.
(8) Glutaryl-CoA <=> Crotonoyl-CoA. Glutaryl-CoA + Electron-transferring flavoprotein <=> Crotonoyl-CoA + Reduced electron-transferring flavoprotein + CO2 (R02488, EC 1.3.8.6). Catalysed by glutaryl-CoA dehydrogenase: KW060_03760.
(9) Crotonoyl-CoA <=> (S)-3-Hydroxybutanoyl-CoA. Reaction R03026 (fadB), as in step 26 of module M00087.
(10) (S)-3-Hydroxybutanoyl-CoA <=> Acetoacetyl-CoA. Reaction R01975 (fadB, KW060_14105), as in step 27 of module M00087.
(11) Acetoacetyl-CoA <=> Acetyl-CoA. Reaction R00238 (KW060_02785, fadA, pcaF), as in step 28 of module M00087.

[NAD biosynthesis, tryptophan => quinolinate => NAD (module M00912, partly present)]
(1) L-Tryptophan <=> L-Formylkynurenine. L-Tryptophan + Oxygen <=> L-Formylkynurenine (R00678, EC 1.13.11.11). Catalysed by tryptophan 2,3-dioxygenase: kynA (KW060_08215).
(2) L-Formylkynurenine <=> L-Kynurenine. L-Formylkynurenine + H2O <=> Formate + L-Kynurenine (R01959, EC 3.5.1.9). Catalysed by arylformamidase: KW060_03570.
(3) L-Kynurenine <=> 3-Hydroxy-L-kynurenine. Reaction R01960. No gene is listed for this step.
(4) 3-Hydroxy-L-kynurenine <=> 3-Hydroxyanthranilate. 3-Hydroxy-L-kynurenine + H2O <=> 3-Hydroxyanthranilate + L-Alanine (R02668, EC 3.7.1.3). Catalysed by kynureninase: kynU (KW060_03575).
(5) 3-Hydroxyanthranilate <=> 2-Amino-3-carboxymuconate semialdehyde. 3-Hydroxyanthranilate + Oxygen <=> 2-Amino-3-carboxymuconate semialdehyde (R02665, EC 1.13.11.6). Catalysed by 3-hydroxyanthranilate 3,4-dioxygenase: KW060_12515.
(6) 2-Amino-3-carboxymuconate semialdehyde <=> Quinolinate. Quinolinate + H2O <=> 2-Amino-3-carboxymuconate semialdehyde (R04293). Non-enzymatic.
(7) Quinolinate <=> Nicotinate D-ribonucleotide. Reaction R03348 (nadC), as in step 3 of module M00115.
(8) Nicotinate D-ribonucleotide <=> Deamino-NAD+. Reaction R03005 (KW060_14520), as in step 4 of module M00115.
(9) Deamino-NAD+ <=> NAD+. Reaction R00189 (KW060_07215), as in step 5 of module M00115.

[Formaldehyde assimilation, serine pathway (module M00346, partly present)]
(1) Glycine <=> L-Serine. Reaction R00945 (KW060_03995), as in step 1 of module M00140.
(2) L-Serine <=> Hydroxypyruvate. L-Serine + Glyoxylate <=> Hydroxypyruvate + Glycine (R00588, EC 2.6.1.45). Catalysed by alanine-glyoxylate transaminase / serine-glyoxylate transaminase / serine-pyruvate transaminase: KW060_03335.
(3) Hydroxypyruvate <=> D-Glycerate. D-Glycerate + NAD+ <=> Hydroxypyruvate + NADH + H+ (R01388, EC 1.1.1.26). Catalysed by glyoxylate reductase: KW060_15785.
(4) D-Glycerate <=> 2-Phospho-D-glycerate. D-Glycerate + ATP <=> 2-Phospho-D-glycerate + ADP (R08572, EC 2.7.1.165). Catalysed by glycerate 2-kinase: KW060_04940.
(5) 2-Phospho-D-glycerate <=> Phosphoenolpyruvate. Reaction R00658 (eno), as in step 2 of module M00003.
(6) Phosphoenolpyruvate <=> Oxaloacetate. Reaction R00345. No gene is listed for this step.
(7) Oxaloacetate <=> (S)-Malate. Reaction R00342 (mdh), as in step 10 of module M00009.
(8) (S)-Malate <=> L-Malyl-CoA. Reaction R01256. No gene is listed for this step.
(9) L-Malyl-CoA <=> Glyoxylate. Reaction R00473. No gene is listed for this step.
(10) Glyoxylate <=> Glycine. Reaction R00588 (KW060_03335), as in step 2 of module M00346.

[Leucine degradation, leucine => acetoacetate + acetyl-CoA (module M00036, partly present)]
(1) L-Leucine <=> 4-Methyl-2-oxopentanoate. L-Leucine + 2-Oxoglutarate <=> 4-Methyl-2-oxopentanoate + L-Glutamate (R01090, EC 2.6.1.42). Catalysed by branched-chain amino acid aminotransferase: KW060_06115.
(2) 4-Methyl-2-oxopentanoate + Enzyme N6-(lipoyl)lysine => [Dihydrolipoyllysine-residue (2-methylpropanoyl)transferase] S-(3-methylbutanoyl)dihydrolipoyllysine. Reaction R07601 then R07602. No gene is listed for this step.
(3) [Dihydrolipoyllysine-residue (2-methylpropanoyl)transferase] S-(3-methylbutanoyl)dihydrolipoyllysine <=> 3-Methylbutanoyl-CoA + Enzyme N6-(dihydrolipoyl)lysine. Reaction R04097. No gene is listed for this step.
(4) Enzyme N6-(dihydrolipoyl)lysine <=> Enzyme N6-(lipoyl)lysine. Reaction R07618 (KW060_04760, lpdA), as in step 6 of module M00009.
(5) From the product of step 3: 3-Methylbutanoyl-CoA <=> 3-Methylcrotonyl-CoA. 3-Methylbutanoyl-CoA + FAD <=> 3-Methylcrotonyl-CoA + FADH2 (R04095, EC 1.3.8.4, 1.3.8.7). Catalysed by acyl-CoA dehydrogenase: KW060_14160; isovaleryl-CoA dehydrogenase: KW060_10455.
(6) 3-Methylcrotonyl-CoA <=> 3-Methylglutaconyl-CoA. ATP + 3-Methylcrotonyl-CoA + HCO3- <=> ADP + Orthophosphate + 3-Methylglutaconyl-CoA (R04138, EC 6.4.1.4). Catalysed by 3-methylcrotonyl-CoA carboxylase alpha subunit: KW060_10465; 3-methylcrotonyl-CoA carboxylase beta subunit: KW060_10475.
(7) 3-Methylglutaconyl-CoA <=> (S)-3-Hydroxy-3-methylglutaryl-CoA. (S)-3-Hydroxy-3-methylglutaryl-CoA <=> 3-Methylglutaconyl-CoA + H2O (R02085, EC 4.2.1.18). Catalysed by methylglutaconyl-CoA hydratase: KW060_10470.
(8) (S)-3-Hydroxy-3-methylglutaryl-CoA <=> Acetoacetate. (S)-3-Hydroxy-3-methylglutaryl-CoA <=> Acetyl-CoA + Acetoacetate (R01360, EC 4.1.3.4). Catalysed by hydroxymethylglutaryl-CoA lyase: KW060_10460.

[Tryptophan metabolism, tryptophan => kynurenine => 2-aminomuconate (module M00038, partly present)]
(1) L-Tryptophan <=> L-Formylkynurenine. Reaction R00678 (kynA), as in step 1 of module M00912.
(2) L-Formylkynurenine <=> L-Kynurenine. Reaction R01959 (KW060_03570), as in step 2 of module M00912.
(3) L-Kynurenine <=> 3-Hydroxy-L-kynurenine. Reaction R01960. No gene is listed for this step.
(4) 3-Hydroxy-L-kynurenine <=> 3-Hydroxyanthranilate. Reaction R02668 (kynU), as in step 4 of module M00912.
(5) 3-Hydroxyanthranilate <=> 2-Amino-3-carboxymuconate semialdehyde. Reaction R02665 (KW060_12515), as in step 5 of module M00912.
(6) 2-Amino-3-carboxymuconate semialdehyde <=> 2-Aminomuconate semialdehyde. 2-Amino-3-carboxymuconate semialdehyde <=> 2-Aminomuconate semialdehyde + CO2 (R04323, EC 4.1.1.45). Catalysed by aminocarboxymuconate-semialdehyde decarboxylase: KW060_10600, KW060_10605, KW060_12510.
(7) 2-Aminomuconate semialdehyde <=> 2-Aminomuconate. 2-Aminomuconate semialdehyde + NAD+ + H2O <=> 2-Aminomuconate + H+ + NADH (R03889, EC 1.2.1.32). Catalysed by aminomuconate-semialdehyde/2-hydroxymuconate-6-semialdehyde dehydrogenase: KW060_12525.

[Thiamine biosynthesis, prokaryotes, AIR (+ DXP/tyrosine) => TMP/TPP (module M00127, partly present)]
(1) Sulfur-carrier protein <=> Adenylyl-[sulfur-carrier protein]. Reaction R07459. No gene is listed for this step.
(2) Adenylyl-[sulfur-carrier protein] <=> Thiocarboxy-[sulfur-carrier protein]. Reaction R07461. No gene is listed for this step.
(3) New starting compound: L-Tyrosine <=> Iminoglycine. Reaction R10246. No gene is listed for this step.
(4) 1-Deoxy-D-xylulose 5-phosphate + Iminoglycine + Thiocarboxy-[sulfur-carrier protein] <=> 2-[(2R,5Z)-2-Carboxy-4-methylthiazol-5(2H)-ylidene]ethyl phosphate. 1-Deoxy-D-xylulose 5-phosphate + Iminoglycine + Thiocarboxy-[sulfur-carrier protein] <=> 2-[(2R,5Z)-2-Carboxy-4-methylthiazol-5(2H)-ylidene]ethyl phosphate + Sulfur-carrier protein + 2 H2O (R10247, EC 2.8.1.10). Catalysed by thiazole synthase: KW060_09435.
(5) 2-[(2R,5Z)-2-Carboxy-4-methylthiazol-5(2H)-ylidene]ethyl phosphate <=> 2-(2-Carboxy-4-methylthiazol-5-yl)ethyl phosphate. Reaction R09977. No gene is listed for this step.
(6) New starting compound: Aminoimidazole ribotide <=> 4-Amino-2-methyl-5-(phosphooxymethyl)pyrimidine. Aminoimidazole ribotide + S-Adenosyl-L-methionine <=> 4-Amino-2-methyl-5-(phosphooxymethyl)pyrimidine + 5'-Deoxyadenosine + L-Methionine + Formate + CO (R03472, EC 4.1.99.17). Catalysed by phosphomethylpyrimidine synthase: thiC (KW060_03475).
(7) 4-Amino-2-methyl-5-(phosphooxymethyl)pyrimidine <=> 4-Amino-5-hydroxymethyl-2-methylpyrimidine diphosphate. ATP + 4-Amino-2-methyl-5-(phosphooxymethyl)pyrimidine <=> ADP + 4-Amino-5-hydroxymethyl-2-methylpyrimidine diphosphate (R04509, EC 2.7.4.7). Catalysed by hydroxymethylpyrimidine/phosphomethylpyrimidine kinase: thiD (KW060_01490).
(8) 4-Amino-5-hydroxymethyl-2-methylpyrimidine diphosphate + 2-(2-Carboxy-4-methylthiazol-5-yl)ethyl phosphate <=> Thiamin monophosphate. 4-Amino-5-hydroxymethyl-2-methylpyrimidine diphosphate + 2-(2-Carboxy-4-methylthiazol-5-yl)ethyl phosphate <=> Thiamin monophosphate + Diphosphate + CO2 (R10712, EC 2.5.1.3). Catalysed by thiamine-phosphate pyrophosphorylase: KW060_00410, thiE (KW060_02230).
(9) Thiamin monophosphate <=> Thiamin diphosphate. ATP + Thiamin monophosphate <=> ADP + Thiamin diphosphate (R00617, EC 2.7.4.16). Catalysed by thiamine-monophosphate kinase: thiL (KW060_04030).

[Pyridoxal phosphate biosynthesis, erythrose-4P => pyridoxal-P (module M00124, partly present)]
(1) D-Erythrose 4-phosphate <=> 4-Phospho-D-erythronate. Reaction R01825. No gene is listed for this step.
(2) 4-Phospho-D-erythronate <=> 2-Oxo-3-hydroxy-4-phosphobutanoate. Reaction R04210. No gene is listed for this step.
(3) 2-Oxo-3-hydroxy-4-phosphobutanoate <=> O-Phospho-4-hydroxy-L-threonine. O-Phospho-4-hydroxy-L-threonine + 2-Oxoglutarate <=> 2-Oxo-3-hydroxy-4-phosphobutanoate + L-Glutamate (R05085, EC 2.6.1.52). Catalysed by phosphoserine aminotransferase: KW060_01505.
(4) O-Phospho-4-hydroxy-L-threonine <=> 2-Amino-3-oxo-4-phosphonooxybutyrate. O-Phospho-4-hydroxy-L-threonine + NAD+ <=> 2-Amino-3-oxo-4-phosphonooxybutyrate + NADH + H+ (R05681, EC 1.1.1.262). Catalysed by 4-hydroxythreonine-4-phosphate dehydrogenase: pdxA (KW060_08785).
(5) 2-Amino-3-oxo-4-phosphonooxybutyrate <=> 3-Amino-2-oxopropyl phosphate. 2-Amino-3-oxo-4-phosphonooxybutyrate <=> 3-Amino-2-oxopropyl phosphate + CO2 (R07406, EC 1.1.1.262). Catalysed by 4-hydroxythreonine-4-phosphate dehydrogenase: pdxA.
(6) 3-Amino-2-oxopropyl phosphate <=> Pyridoxine phosphate. 3-Amino-2-oxopropyl phosphate + 1-Deoxy-D-xylulose 5-phosphate <=> Pyridoxine phosphate + Orthophosphate + 2 H2O (R05838, EC 2.6.99.2). Catalysed by pyridoxine 5-phosphate synthase: KW060_04300.
(7) Pyridoxine phosphate <=> Pyridoxal phosphate. Pyridoxine phosphate + Oxygen <=> Hydrogen peroxide + Pyridoxal phosphate (R00278, EC 1.4.3.5). Catalysed by pyridoxamine 5'-phosphate oxidase: pdxH (KW060_12850).

[Pyrimidine degradation, uracil => beta-alanine, thymine => 3-aminoisobutanoate (module M00046, partly present)]
(1) Uracil <=> 5,6-Dihydrouracil. Reaction R00978 or R00977. No gene is listed for this step.
(2) 5,6-Dihydrouracil <=> 3-Ureidopropionate. 5,6-Dihydrouracil + H2O <=> 3-Ureidopropionate (R02269, EC 3.5.2.2). Catalysed by dihydropyrimidinase: hydA (KW060_15085).
(3) 3-Ureidopropionate <=> beta-Alanine. 3-Ureidopropionate + H2O <=> beta-Alanine + CO2 + Ammonia (R00905, EC 3.5.1.6). Catalysed by beta-ureidopropionase / N-carbamoyl-L-amino-acid hydrolase: KW060_12755.
(4) New starting compound: Thymine <=> (R)-5,6-Dihydrothymine. Reaction R01415 or R11026. No gene is listed for this step.
(5) (R)-5,6-Dihydrothymine <=> (R)-3-Ureidoisobutyrate. (R)-5,6-Dihydrothymine + H2O <=> (R)-3-Ureidoisobutyrate (R03055, EC 3.5.2.2). Catalysed by dihydropyrimidinase: hydA.
(6) (R)-3-Ureidoisobutyrate <=> (R)-3-Amino-2-methylpropanoate. (R)-3-Ureidoisobutyrate + H2O <=> (R)-3-Amino-2-methylpropanoate + CO2 + Ammonia (R04666, EC 3.5.1.6). Catalysed by beta-ureidopropionase / N-carbamoyl-L-amino-acid hydrolase: KW060_12755.

[Tyrosine degradation, tyrosine => homogentisate (module M00044, partly present)]
(1) L-Tyrosine <=> 3-(4-Hydroxyphenyl)pyruvate. L-Tyrosine + 2-Oxoglutarate <=> 3-(4-Hydroxyphenyl)pyruvate + L-Glutamate (R00734, EC 2.6.1.1, 2.6.1.9). Catalysed by aspartate aminotransferase: KW060_05535; aspartate aminotransferase: KW060_14895; histidinol-phosphate aminotransferase: KW060_08450, hisC, KW060_09940, KW060_10315, KW060_10320, KW060_10325, KW060_10330, KW060_10555.
(2) 3-(4-Hydroxyphenyl)pyruvate <=> Homogentisate. 3-(4-Hydroxyphenyl)pyruvate + Oxygen <=> Homogentisate + CO2 (R02521, EC 1.13.11.27). Catalysed by 4-hydroxyphenylpyruvate dioxygenase: hppD (KW060_13130).
(3) Homogentisate <=> 4-Maleylacetoacetate. Reaction R02519. No gene is listed for this step.
(4) 4-Maleylacetoacetate <=> 4-Fumarylacetoacetate (R03181, EC 5.2.1.2). Catalysed by maleylacetoacetate isomerase: maiA (KW060_12610).
(5) 4-Fumarylacetoacetate <=> Acetoacetate + Fumarate. Acetoacetate + Fumarate <=> 4-Fumarylacetoacetate + H2O (R01364, EC 3.7.1.2). Catalysed by fumarylacetoacetate (FAA) hydrolase: KW060_00515.

[Assimilatory sulfate reduction, sulfate => H2S (module M00176, partly present)]
(1) Sulfate <=> Adenylyl sulfate. ATP + Sulfate <=> Diphosphate + Adenylyl sulfate (R00529, EC 2.7.7.4). Catalysed by bifunctional enzyme CysN/CysC: cysN (KW060_14925); sulfate adenylyltransferase subunit 2: cysD (KW060_14920).
(2) Adenylyl sulfate <=> 3'-Phosphoadenylyl sulfate. ATP + Adenylyl sulfate <=> ADP + 3'-Phosphoadenylyl sulfate (R00509, EC 2.7.1.25). Catalysed by bifunctional enzyme CysN/CysC: cysN.
(3) 3'-Phosphoadenylyl sulfate <=> Sulfite. Thioredoxin + 3'-Phosphoadenylyl sulfate <=> Thioredoxin disulfide + Sulfite + Adenosine 3',5'-bisphosphate (R02021, EC 1.8.4.8). Catalysed by phosphoadenosine phosphosulfate reductase: KW060_12305.
(4) Sulfite <=> Hydrogen sulfide. Hydrogen sulfide + 3 NADP+ + 3 H2O <=> Sulfite + 3 NADPH + 3 H+ (R00858, EC 1.8.1.2). Catalysed by sulfite reductase (NADPH) hemoprotein beta-component: KW060_12295.

[Proline metabolism (module M00972, partly present)]
(1) L-Ornithine <=> L-Glutamate 5-semialdehyde. L-Ornithine + 2-Oxoglutarate <=> L-Glutamate 5-semialdehyde + L-Glutamate (R00667, EC 2.6.1.13). Catalysed by ornithine--oxo-acid transaminase: rocD (KW060_04325).
(2) L-Glutamate 5-semialdehyde <=> (S)-1-Pyrroline-5-carboxylate. L-Glutamate 5-semialdehyde <=> (S)-1-Pyrroline-5-carboxylate + H2O (R03314). Non-enzymatic.
(3) (S)-1-Pyrroline-5-carboxylate <=> L-Proline. L-Proline + NAD+ <=> (S)-1-Pyrroline-5-carboxylate + NADH + H+ (R01248, EC 1.5.1.2). Catalysed by pyrroline-5-carboxylate reductase: proC, KW060_12340. Alternatively: Reaction R01251 (proC, KW060_12340), as in step 4 of module M00015.
(4) L-Proline <=> (S)-1-Pyrroline-5-carboxylate. Reaction R01253 (putA), as in step 1 of module M00970.

[Phenylalanine biosynthesis, chorismate => phenylpyruvate => phenylalanine (module M00024, partly present)]
(1) Chorismate <=> Prephenate (R01715, EC 5.4.99.5). Catalysed by chorismate mutase: KW060_02755.
(2) Prephenate <=> Phenylpyruvate. Prephenate <=> Phenylpyruvate + H2O + CO2 (R01373, EC 4.2.1.51). Catalysed by prephenate dehydratase: KW060_00830.
(3) Phenylpyruvate <=> L-Phenylalanine. L-Phenylalanine + 2-Oxoglutarate <=> Phenylpyruvate + L-Glutamate (R00694, EC 2.6.1.1, 2.6.1.9). Catalysed by aspartate aminotransferase: KW060_05535; aspartate aminotransferase: KW060_14895; histidinol-phosphate aminotransferase: KW060_08450, hisC, KW060_09940, KW060_10315, KW060_10320, KW060_10325, KW060_10330, KW060_10555.

[GABA (gamma-Aminobutyrate) shunt (module M00027, partly present)]
(1) L-Glutamate <=> 4-Aminobutanoate. Reaction R00261. No gene is listed for this step.
(2) 4-Aminobutanoate <=> Succinate semialdehyde. 4-Aminobutanoate + 2-Oxoglutarate <=> Succinate semialdehyde + L-Glutamate (R01648, EC 2.6.1.19). Catalysed by 4-aminobutyrate aminotransferase / (S)-3-amino-2-methylpropionate transaminase / 5-aminovalerate transaminase: KW060_01020.
(3) Succinate semialdehyde <=> Succinate. Succinate semialdehyde + NAD+ + H2O <=> Succinate + NADH + H+ (R00713, EC 1.2.1.16). Catalysed by succinate-semialdehyde dehydrogenase / glutarate-semialdehyde dehydrogenase: KW060_12060. Alternatively: Succinate semialdehyde + NADP+ + H2O <=> Succinate + NADPH + H+ (R00714, EC 1.2.1.16, 1.2.1.79). Catalysed by succinate-semialdehyde dehydrogenase / glutarate-semialdehyde dehydrogenase: KW060_12060.

[GABA biosynthesis, prokaryotes, putrescine => GABA (module M00136, partly present)]
(1) Putrescine <=> gamma-L-Glutamylputrescine. Reaction R07414. No gene is listed for this step.
(2) gamma-L-Glutamylputrescine <=> gamma-Glutamyl-gamma-aminobutyraldehyde. gamma-L-Glutamylputrescine + H2O + Oxygen <=> gamma-Glutamyl-gamma-aminobutyraldehyde + Ammonia + Hydrogen peroxide (R07415, EC 1.4.3.-). Catalysed by gamma-glutamylputrescine oxidase: KW060_01055, KW060_01070, KW060_15625.
(3) gamma-Glutamyl-gamma-aminobutyraldehyde <=> 4-(L-gamma-Glutamylamino)butanoate. gamma-Glutamyl-gamma-aminobutyraldehyde + NAD+ + H2O <=> 4-(L-gamma-Glutamylamino)butanoate + NADH + H+ (R07417, EC 1.2.1.99). Catalysed by 4-(gamma-glutamylamino)butanal dehydrogenase: KW060_09920. Alternatively: gamma-Glutamyl-gamma-aminobutyraldehyde + NADP+ + H2O <=> 4-(L-gamma-Glutamylamino)butanoate + NADPH + H+ (R07418, EC 1.2.1.99). Catalysed by 4-(gamma-glutamylamino)butanal dehydrogenase: KW060_09920.
(4) 4-(L-gamma-Glutamylamino)butanoate <=> 4-Aminobutanoate. Reaction R07419. No gene is listed for this step.

[Pantothenate biosynthesis, valine/L-aspartate => pantothenate (module M00119, partly present)]
(1) L-Valine <=> 3-Methyl-2-oxobutanoic acid. Reaction R01214 (KW060_06115), as in step 5 of module M00019.
(2) 3-Methyl-2-oxobutanoic acid <=> 2-Dehydropantoate. 5,10-Methylenetetrahydrofolate + 3-Methyl-2-oxobutanoic acid + H2O <=> Tetrahydrofolate + 2-Dehydropantoate (R01226, EC 2.1.2.11). Catalysed by 3-methyl-2-oxobutanoate hydroxymethyltransferase: panB (KW060_02810).
(3) 2-Dehydropantoate <=> (R)-Pantoate. Reaction R02472. No gene is listed for this step.
(4) New starting compound: L-Aspartate <=> beta-Alanine. Reaction R00489. No gene is listed for this step.
(5) (R)-Pantoate + beta-Alanine <=> Pantothenate. ATP + (R)-Pantoate + beta-Alanine <=> AMP + Diphosphate + Pantothenate (R02473, EC 6.3.2.1). Catalysed by pantoate--beta-alanine ligase: panC (KW060_02805).

[Isoleucine biosynthesis, pyruvate => 2-oxobutanoate (module M00535, partly present)]
(1) Pyruvate <=> (R)-2-Methylmalate. Reaction R07399. No gene is listed for this step.
(2) (R)-2-Methylmalate <=> 2-Methylmaleate. (R)-2-Methylmalate <=> 2-Methylmaleate + H2O (R03896, EC 4.2.1.35). Catalysed by 3-isopropylmalate/(R)-2-methylmalate dehydratase large subunit: leuC; 3-isopropylmalate/(R)-2-methylmalate dehydratase small subunit: leuD.
(3) 2-Methylmaleate <=> D-erythro-3-Methylmalate. 2-Methylmaleate + H2O <=> D-erythro-3-Methylmalate (R03898, EC 4.2.1.35). Catalysed by 3-isopropylmalate/(R)-2-methylmalate dehydratase large subunit: leuC; 3-isopropylmalate/(R)-2-methylmalate dehydratase small subunit: leuD.
(4) D-erythro-3-Methylmalate <=> 2-Oxobutanoate. 2-Oxobutanoate + CO2 + NADH + H+ <=> D-erythro-3-Methylmalate + NAD+ (R00994, EC 1.1.1.85). Catalysed by 3-isopropylmalate dehydrogenase: leuB.

[Hydroxyproline degradation, trans-4-hydroxy-L-proline => 2-oxoglutarate (module M00948, partly present)]
(1) Hydroxyproline <=> cis-4-Hydroxy-D-proline (R03296, EC 5.1.1.8). Catalysed by 4-hydroxyproline epimerase: KW060_02565.
(2) cis-4-Hydroxy-D-proline <=> 1-Pyrroline-4-hydroxy-2-carboxylate. Reaction R11428. No gene is listed for this step.
(3) 1-Pyrroline-4-hydroxy-2-carboxylate <=> 2,5-Dioxopentanoate. 1-Pyrroline-4-hydroxy-2-carboxylate + H2O <=> 2,5-Dioxopentanoate + Ammonia (R02280, EC 3.5.4.22). Catalysed by 1-pyrroline-4-hydroxy-2-carboxylate deaminase: KW060_00975.
(4) 2,5-Dioxopentanoate <=> 2-Oxoglutarate. 2,5-Dioxopentanoate + NADP+ + H2O <=> 2-Oxoglutarate + NADPH + H+ (R00264, EC 1.2.1.3). Catalysed by aldehyde dehydrogenase (NAD+): KW060_05790, KW060_07540.

[Thiamine salvage pathway, HMP/HET => TMP (module M00899, partly present)]
(1) 5-(2-Hydroxyethyl)-4-methylthiazole <=> 4-Methyl-5-(2-phosphooxyethyl)thiazole. Reaction R04448. No gene is listed for this step.
(2) New starting compound: 4-Amino-5-hydroxymethyl-2-methylpyrimidine <=> 4-Amino-2-methyl-5-(phosphooxymethyl)pyrimidine. ATP + 4-Amino-5-hydroxymethyl-2-methylpyrimidine <=> ADP + 4-Amino-2-methyl-5-(phosphooxymethyl)pyrimidine (R03471, EC 2.7.1.49). Catalysed by hydroxymethylpyrimidine/phosphomethylpyrimidine kinase: thiD.
(3) 4-Amino-2-methyl-5-(phosphooxymethyl)pyrimidine <=> 4-Amino-5-hydroxymethyl-2-methylpyrimidine diphosphate. Reaction R04509 (thiD), as in step 7 of module M00127.
(4) 4-Amino-5-hydroxymethyl-2-methylpyrimidine diphosphate + 4-Methyl-5-(2-phosphooxyethyl)thiazole <=> Thiamin monophosphate. 4-Amino-5-hydroxymethyl-2-methylpyrimidine diphosphate + 4-Methyl-5-(2-phosphooxyethyl)thiazole <=> Diphosphate + Thiamin monophosphate (R03223, EC 2.5.1.3). Catalysed by thiamine-phosphate pyrophosphorylase: KW060_00410, thiE.
